One subsystem of 28129.60 (emmamglass/PATHGENN), a genome-scale metabolic model of Prevotella denticola: 3 reactions and 1 gene.
The model file names no subsystems; reactions are grouped by the subsystem or pathway that their identifiers have in BiGG, VMH, KEGG or MetaCyc, so a group may be only a fragment of its pathway.
Gene identifiers with a prefix, such as lli:uc509_1501, appear to be sequence matches in KEGG and can belong to other species.

- 2-Phenyl-1,3-propanediol monocarbamate + NAD ⇌ 3-Carbamoyl-2-phenylpropionaldehyde + NADH + H+ in the cytosol. 2-phenyl-1,3-propanediol monocarbamate:NAD+ oxidoreductase (EC 1.1.1.1), encoded by lli:uc509_1501.
- 4-Hydroxy-5-phenyltetrahydro-1,3-oxazin-2-one + NAD → 5-Phenyl-1,3-oxazinane-2,4-dione + NADH + H+ in the cytosol. 4-hydroxy-5-phenyltetrahydro-1,3-oxazin-2-one:NAD+ oxidoreductase (EC 1.1.1.1), encoded by lli:uc509_1501.
- Aldophosphamide + NADH + H+ ⇌ Alcophosphamide + NAD in the cytosol. alcophosphamide:NAD+ oxidoreductase (EC 1.1.1.1), encoded by lli:uc509_1501.

Subsystem: Drug metabolism - cytochrome P450